One subsystem of Path2Models BMID000000140503, a genome-scale metabolic model of Novosphingobium aromaticivorans (strain DSM 12444): 1 reaction and 3 genes.
The model assigns no subsystems; reactions are grouped by the KEGG pathway of their KEGG reaction, so a group may be only a fragment of its pathway. Arrows are two-way because the pipeline did not curate directions.

- indole + D-glyceraldehyde 3-phosphate ⇌ (1S,2R)-1-C-(indol-3-yl)glycerol 3-phosphate(2-) in the intracellular. (1S,2R)-1-C-(indol-3-yl)glycerol 3-phosphate D-glyceraldehyde-3-phosphate-lyase (EC 4.1.2.8, 4.2.1.20), encoded by Saro_1301 or MetaCyc_GHBU_1318_MONOMER or MetaCyc_GHBU_1319_MONOMER.

Genes: Saro_1301, MetaCyc_GHBU_1318_MONOMER, MetaCyc_GHBU_1319_MONOMER

Subsystem: Benzoxazinoid biosynthesis